Pathway: Fatty acid metabolism - Dietzia sp. oral taxon 368
KEGG pathway dit01212
Organism: Dietzia sp. oral taxon 368 (Prokaryotes > Bacteria > Actinomycetota > Dietzia)
Projected from a reference pathway through KEGG orthologs, so not all of it need apply to this organism.
Class: Pathway map

## Fatty acid biosynthesis, elongation (module M00083, complete in this genome)
(1) Acetyl-[acyl-carrier protein] + Malonyl-[acyl-carrier protein] => Acetoacetyl-[acp]. Acetyl-[acyl-carrier protein] + Malonyl-[acyl-carrier protein] <=> Acetoacetyl-[acp] + CO2 + Acyl-carrier protein (R04355, EC 2.3.1.-). Catalysed by fatty acid synthase, bacteria type: C3V38_11140.
(2) Acetoacetyl-[acp] => (3R)-3-Hydroxybutanoyl-[acyl-carrier protein]. (3R)-3-Hydroxybutanoyl-[acyl-carrier protein] + NADP+ <=> Acetoacetyl-[acp] + NADPH + H+ (R04533, EC 1.1.1.100, 2.3.1.-). Catalysed by 3-oxoacyl-[acyl-carrier protein] reductase: C3V38_00345, C3V38_02350, C3V38_03940, C3V38_09315, C3V38_09335; fatty acid synthase, bacteria type: C3V38_11140.
(3) (3R)-3-Hydroxybutanoyl-[acyl-carrier protein] => But-2-enoyl-[acyl-carrier protein]. (3R)-3-Hydroxybutanoyl-[acyl-carrier protein] <=> But-2-enoyl-[acyl-carrier protein] + H2O (R04428, EC 2.3.1.-). Catalysed by fatty acid synthase, bacteria type: C3V38_11140.
(4) But-2-enoyl-[acyl-carrier protein] => Butyryl-[acp]. Butyryl-[acp] + NAD+ <=> But-2-enoyl-[acyl-carrier protein] + NADH + H+ (R04429, EC 2.3.1.-). Catalysed by fatty acid synthase, bacteria type: C3V38_11140.
(5) Butyryl-[acp] + Malonyl-[acyl-carrier protein] => 3-Oxohexanoyl-[acp]. Butyryl-[acp] + Malonyl-[acyl-carrier protein] <=> 3-Oxohexanoyl-[acp] + CO2 + Acyl-carrier protein (R04952, EC 2.3.1.-). Catalysed by fatty acid synthase, bacteria type: C3V38_11140.
(6) 3-Oxohexanoyl-[acp] => (3R)-3-Hydroxyhexanoyl-[acyl-carrier protein]. (3R)-3-Hydroxyhexanoyl-[acyl-carrier protein] + NADP+ <=> 3-Oxohexanoyl-[acp] + NADPH + H+ (R04953, EC 1.1.1.100, 2.3.1.-). Catalysed by 3-oxoacyl-[acyl-carrier protein] reductase: C3V38_00345, C3V38_02350, C3V38_03940, C3V38_09315, C3V38_09335; fatty acid synthase, bacteria type: C3V38_11140.
(7) (3R)-3-Hydroxyhexanoyl-[acyl-carrier protein] => trans-Hex-2-enoyl-[acp]. (3R)-3-Hydroxyhexanoyl-[acyl-carrier protein] <=> trans-Hex-2-enoyl-[acp] + H2O (R04954, EC 2.3.1.-). Catalysed by fatty acid synthase, bacteria type: C3V38_11140.
(8) trans-Hex-2-enoyl-[acp] => Hexanoyl-[acp]. Hexanoyl-[acp] + NAD+ <=> trans-Hex-2-enoyl-[acp] + NADH + H+ (R04955, EC 2.3.1.-). Catalysed by fatty acid synthase, bacteria type: C3V38_11140.
(9) Hexanoyl-[acp] + Malonyl-[acyl-carrier protein] => 3-Oxooctanoyl-[acp]. Hexanoyl-[acp] + Malonyl-[acyl-carrier protein] <=> 3-Oxooctanoyl-[acp] + CO2 + Acyl-carrier protein (R04957, EC 2.3.1.-). Catalysed by fatty acid synthase, bacteria type: C3V38_11140.
(10) 3-Oxooctanoyl-[acp] => (3R)-3-Hydroxyoctanoyl-[acyl-carrier protein]. (3R)-3-Hydroxyoctanoyl-[acyl-carrier protein] + NADP+ <=> 3-Oxooctanoyl-[acp] + NADPH + H+ (R04536, EC 1.1.1.100, 2.3.1.-). Catalysed by 3-oxoacyl-[acyl-carrier protein] reductase: C3V38_00345, C3V38_02350, C3V38_03940, C3V38_09315, C3V38_09335; fatty acid synthase, bacteria type: C3V38_11140.
(11) (3R)-3-Hydroxyoctanoyl-[acyl-carrier protein] => trans-Oct-2-enoyl-[acp]. (3R)-3-Hydroxyoctanoyl-[acyl-carrier protein] <=> trans-Oct-2-enoyl-[acp] + H2O (R04537, EC 2.3.1.-). Catalysed by fatty acid synthase, bacteria type: C3V38_11140.
(12) trans-Oct-2-enoyl-[acp] => Octanoyl-[acp]. Octanoyl-[acp] + NAD+ <=> trans-Oct-2-enoyl-[acp] + NADH + H+ (R04958, EC 2.3.1.-). Catalysed by fatty acid synthase, bacteria type: C3V38_11140.
(13) Octanoyl-[acp] + Malonyl-[acyl-carrier protein] => 3-Oxodecanoyl-[acp]. Octanoyl-[acp] + Malonyl-[acyl-carrier protein] <=> 3-Oxodecanoyl-[acp] + CO2 + Acyl-carrier protein (R04960, EC 2.3.1.-). Catalysed by fatty acid synthase, bacteria type: C3V38_11140.
(14) 3-Oxodecanoyl-[acp] => (3R)-3-Hydroxydecanoyl-[acyl-carrier protein]. (3R)-3-Hydroxydecanoyl-[acyl-carrier protein] + NADP+ <=> 3-Oxodecanoyl-[acp] + NADPH (R04534, EC 1.1.1.100, 2.3.1.-). Catalysed by 3-oxoacyl-[acyl-carrier protein] reductase: C3V38_00345, C3V38_02350, C3V38_03940, C3V38_09315, C3V38_09335; fatty acid synthase, bacteria type: C3V38_11140.
(15) (3R)-3-Hydroxydecanoyl-[acyl-carrier protein] => trans-Dec-2-enoyl-[acp]. (3R)-3-Hydroxydecanoyl-[acyl-carrier protein] <=> trans-Dec-2-enoyl-[acp] + H2O (R04535, EC 2.3.1.-). Catalysed by fatty acid synthase, bacteria type: C3V38_11140.
(16) trans-Dec-2-enoyl-[acp] => Decanoyl-[acp]. Decanoyl-[acp] + NAD+ <=> trans-Dec-2-enoyl-[acp] + NADH + H+ (R04961, EC 2.3.1.-). Catalysed by fatty acid synthase, bacteria type: C3V38_11140.
(17) Decanoyl-[acp] + Malonyl-[acyl-carrier protein] => 3-Oxododecanoyl-[acp]. Decanoyl-[acp] + Malonyl-[acyl-carrier protein] <=> 3-Oxododecanoyl-[acp] + CO2 + Acyl-carrier protein (R04963, EC 2.3.1.-). Catalysed by fatty acid synthase, bacteria type: C3V38_11140.
(18) 3-Oxododecanoyl-[acp] => (3R)-3-Hydroxydodecanoyl-[acyl-carrier protein]. (3R)-3-Hydroxydodecanoyl-[acyl-carrier protein] + NADP+ <=> 3-Oxododecanoyl-[acp] + NADPH + H+ (R04964, EC 1.1.1.100, 2.3.1.-). Catalysed by 3-oxoacyl-[acyl-carrier protein] reductase: C3V38_00345, C3V38_02350, C3V38_03940, C3V38_09315, C3V38_09335; fatty acid synthase, bacteria type: C3V38_11140.
(19) (3R)-3-Hydroxydodecanoyl-[acyl-carrier protein] => trans-Dodec-2-enoyl-[acp]. (3R)-3-Hydroxydodecanoyl-[acyl-carrier protein] <=> trans-Dodec-2-enoyl-[acp] + H2O (R04965, EC 2.3.1.-). Catalysed by fatty acid synthase, bacteria type: C3V38_11140.
(20) trans-Dodec-2-enoyl-[acp] => Dodecanoyl-[acyl-carrier protein]. Dodecanoyl-[acyl-carrier protein] + NAD+ <=> trans-Dodec-2-enoyl-[acp] + NADH + H+ (R04724, EC 2.3.1.-). Catalysed by fatty acid synthase, bacteria type: C3V38_11140.
(21) Dodecanoyl-[acyl-carrier protein] + Malonyl-[acyl-carrier protein] => 3-Oxotetradecanoyl-[acp]. Dodecanoyl-[acyl-carrier protein] + Malonyl-[acyl-carrier protein] <=> 3-Oxotetradecanoyl-[acp] + CO2 + Acyl-carrier protein (R04726, EC 2.3.1.-). Catalysed by fatty acid synthase, bacteria type: C3V38_11140.
(22) 3-Oxotetradecanoyl-[acp] => (3R)-3-Hydroxytetradecanoyl-[acyl-carrier protein]. (3R)-3-Hydroxytetradecanoyl-[acyl-carrier protein] + NADP+ <=> 3-Oxotetradecanoyl-[acp] + NADPH + H+ (R04566, EC 1.1.1.100, 2.3.1.-). Catalysed by 3-oxoacyl-[acyl-carrier protein] reductase: C3V38_00345, C3V38_02350, C3V38_03940, C3V38_09315, C3V38_09335; fatty acid synthase, bacteria type: C3V38_11140.
(23) (3R)-3-Hydroxytetradecanoyl-[acyl-carrier protein] => trans-Tetradec-2-enoyl-[acp]. (3R)-3-Hydroxytetradecanoyl-[acyl-carrier protein] <=> trans-Tetradec-2-enoyl-[acp] + H2O (R04568, EC 2.3.1.-). Catalysed by fatty acid synthase, bacteria type: C3V38_11140.
(24) trans-Tetradec-2-enoyl-[acp] => Tetradecanoyl-[acp]. Tetradecanoyl-[acp] + NAD+ <=> trans-Tetradec-2-enoyl-[acp] + NADH + H+ (R04966, EC 2.3.1.-). Catalysed by fatty acid synthase, bacteria type: C3V38_11140.
(25) Tetradecanoyl-[acp] + Malonyl-[acyl-carrier protein] => 3-Oxohexadecanoyl-[acp]. Tetradecanoyl-[acp] + Malonyl-[acyl-carrier protein] <=> 3-Oxohexadecanoyl-[acp] + CO2 + Acyl-carrier protein (R04968, EC 2.3.1.-). Catalysed by fatty acid synthase, bacteria type: C3V38_11140.
(26) 3-Oxohexadecanoyl-[acp] => (3R)-3-Hydroxypalmitoyl-[acyl-carrier protein]. (3R)-3-Hydroxypalmitoyl-[acyl-carrier protein] + NADP+ <=> 3-Oxohexadecanoyl-[acp] + NADPH + H+ (R04543, EC 1.1.1.100, 2.3.1.-). Catalysed by 3-oxoacyl-[acyl-carrier protein] reductase: C3V38_00345, C3V38_02350, C3V38_03940, C3V38_09315, C3V38_09335; fatty acid synthase, bacteria type: C3V38_11140.
(27) (3R)-3-Hydroxypalmitoyl-[acyl-carrier protein] => trans-Hexadec-2-enoyl-[acp]. (3R)-3-Hydroxypalmitoyl-[acyl-carrier protein] <=> trans-Hexadec-2-enoyl-[acp] + H2O (R04544, EC 2.3.1.-). Catalysed by fatty acid synthase, bacteria type: C3V38_11140.
(28) trans-Hexadec-2-enoyl-[acp] => Hexadecanoyl-[acp]. Hexadecanoyl-[acp] + NAD+ <=> trans-Hexadec-2-enoyl-[acp] + NADH + H+ (R04969, EC 2.3.1.-). Catalysed by fatty acid synthase, bacteria type: C3V38_11140.

## beta-Oxidation (module M00087, complete in this genome)
(1) Palmitoyl-CoA => trans-Hexadec-2-enoyl-CoA. Palmitoyl-CoA + FAD <=> trans-Hexadec-2-enoyl-CoA + FADH2 (R01279, EC 1.3.3.6, 1.3.8.7, 1.3.8.8). Catalysed by acyl-CoA oxidase: C3V38_08515; acyl-CoA dehydrogenase: C3V38_00370, C3V38_01715, C3V38_04390, C3V38_04515, C3V38_06070, C3V38_08715, C3V38_08720, C3V38_10915; long-chain-acyl-CoA dehydrogenase: C3V38_10900, C3V38_11985.
(2) trans-Hexadec-2-enoyl-CoA <=> (S)-3-Hydroxyhexadecanoyl-CoA. (S)-3-Hydroxyhexadecanoyl-CoA <=> trans-Hexadec-2-enoyl-CoA + H2O (R04738, EC 4.2.1.17). Catalysed by enoyl-CoA hydratase: C3V38_09860; 3-hydroxyacyl-CoA dehydrogenase / enoyl-CoA hydratase / 3-hydroxybutyryl-CoA epimerase: C3V38_09955.
(3) (S)-3-Hydroxyhexadecanoyl-CoA <=> 3-Oxopalmitoyl-CoA. (S)-3-Hydroxyhexadecanoyl-CoA + NAD+ <=> 3-Oxopalmitoyl-CoA + NADH + H+ (R04737, EC 1.1.1.35). Catalysed by 3-hydroxyacyl-CoA dehydrogenase: C3V38_08225; 3-hydroxyacyl-CoA dehydrogenase / enoyl-CoA hydratase / 3-hydroxybutyryl-CoA epimerase: C3V38_09955.
(4) 3-Oxopalmitoyl-CoA <=> Tetradecanoyl-CoA + Acetyl-CoA. Tetradecanoyl-CoA + Acetyl-CoA <=> CoA + 3-Oxopalmitoyl-CoA (R03991, EC 2.3.1.16). Catalysed by acetyl-CoA acyltransferase: C3V38_00365.
(5) Tetradecanoyl-CoA => trans-Tetradec-2-enoyl-CoA. Tetradecanoyl-CoA + FAD <=> trans-Tetradec-2-enoyl-CoA + FADH2 (R03990, EC 1.3.3.6, 1.3.8.7, 1.3.8.8). Catalysed by acyl-CoA oxidase: C3V38_08515; acyl-CoA dehydrogenase: C3V38_00370, C3V38_01715, C3V38_04390, C3V38_04515, C3V38_06070, C3V38_08715, C3V38_08720, C3V38_10915; long-chain-acyl-CoA dehydrogenase: C3V38_10900, C3V38_11985.
(6) trans-Tetradec-2-enoyl-CoA <=> (S)-3-Hydroxytetradecanoyl-CoA. (S)-3-Hydroxytetradecanoyl-CoA <=> trans-Tetradec-2-enoyl-CoA + H2O (R04740, EC 4.2.1.17). Catalysed by enoyl-CoA hydratase: C3V38_09860; 3-hydroxyacyl-CoA dehydrogenase / enoyl-CoA hydratase / 3-hydroxybutyryl-CoA epimerase: C3V38_09955.
(7) (S)-3-Hydroxytetradecanoyl-CoA <=> 3-Oxotetradecanoyl-CoA. (S)-3-Hydroxytetradecanoyl-CoA + NAD+ <=> 3-Oxotetradecanoyl-CoA + NADH (R04739, EC 1.1.1.35). Catalysed by 3-hydroxyacyl-CoA dehydrogenase: C3V38_08225; 3-hydroxyacyl-CoA dehydrogenase / enoyl-CoA hydratase / 3-hydroxybutyryl-CoA epimerase: C3V38_09955.
(8) 3-Oxotetradecanoyl-CoA <=> Lauroyl-CoA + Acetyl-CoA. Lauroyl-CoA + Acetyl-CoA <=> CoA + 3-Oxotetradecanoyl-CoA (R03858, EC 2.3.1.16). Catalysed by acetyl-CoA acyltransferase: C3V38_00365.
(9) Lauroyl-CoA => 2-trans-Dodecenoyl-CoA. Lauroyl-CoA + FAD <=> 2-trans-Dodecenoyl-CoA + FADH2 (R03857, EC 1.3.3.6, 1.3.8.7, 1.3.8.8). Catalysed by acyl-CoA oxidase: C3V38_08515; acyl-CoA dehydrogenase: C3V38_00370, C3V38_01715, C3V38_04390, C3V38_04515, C3V38_06070, C3V38_08715, C3V38_08720, C3V38_10915; long-chain-acyl-CoA dehydrogenase: C3V38_10900, C3V38_11985.
(10) 2-trans-Dodecenoyl-CoA <=> (S)-3-Hydroxydodecanoyl-CoA. (S)-3-Hydroxydodecanoyl-CoA <=> 2-trans-Dodecenoyl-CoA + H2O (R04170, EC 4.2.1.17). Catalysed by enoyl-CoA hydratase: C3V38_09860; 3-hydroxyacyl-CoA dehydrogenase / enoyl-CoA hydratase / 3-hydroxybutyryl-CoA epimerase: C3V38_09955.
(11) (S)-3-Hydroxydodecanoyl-CoA <=> 3-Oxododecanoyl-CoA. (S)-3-Hydroxydodecanoyl-CoA + NAD+ <=> 3-Oxododecanoyl-CoA + NADH + H+ (R04741, EC 1.1.1.35). Catalysed by 3-hydroxyacyl-CoA dehydrogenase: C3V38_08225; 3-hydroxyacyl-CoA dehydrogenase / enoyl-CoA hydratase / 3-hydroxybutyryl-CoA epimerase: C3V38_09955.
(12) 3-Oxododecanoyl-CoA <=> Decanoyl-CoA + Acetyl-CoA. Decanoyl-CoA + Acetyl-CoA <=> CoA + 3-Oxododecanoyl-CoA (R04742, EC 2.3.1.16). Catalysed by acetyl-CoA acyltransferase: C3V38_00365.
(13) Decanoyl-CoA => trans-Dec-2-enoyl-CoA. Decanoyl-CoA + FAD <=> trans-Dec-2-enoyl-CoA + FADH2 (R04754, EC 1.3.3.6, 1.3.8.7, 1.3.8.8). Catalysed by acyl-CoA oxidase: C3V38_08515; acyl-CoA dehydrogenase: C3V38_00370, C3V38_01715, C3V38_04390, C3V38_04515, C3V38_06070, C3V38_08715, C3V38_08720, C3V38_10915; long-chain-acyl-CoA dehydrogenase: C3V38_10900, C3V38_11985.
(14) trans-Dec-2-enoyl-CoA <=> (S)-Hydroxydecanoyl-CoA. (S)-Hydroxydecanoyl-CoA <=> trans-Dec-2-enoyl-CoA + H2O (R04744, EC 4.2.1.17). Catalysed by enoyl-CoA hydratase: C3V38_09860; 3-hydroxyacyl-CoA dehydrogenase / enoyl-CoA hydratase / 3-hydroxybutyryl-CoA epimerase: C3V38_09955.
(15) (S)-Hydroxydecanoyl-CoA <=> 3-Oxodecanoyl-CoA. (S)-Hydroxydecanoyl-CoA + NAD+ <=> 3-Oxodecanoyl-CoA + NADH + H+ (R04743, EC 1.1.1.35). Catalysed by 3-hydroxyacyl-CoA dehydrogenase: C3V38_08225.
(16) 3-Oxodecanoyl-CoA <=> Octanoyl-CoA + Acetyl-CoA. Octanoyl-CoA + Acetyl-CoA <=> CoA + 3-Oxodecanoyl-CoA (R03778, EC 2.3.1.16). Catalysed by acetyl-CoA acyltransferase: C3V38_00365.
(17) Octanoyl-CoA => trans-Oct-2-enoyl-CoA. Octanoyl-CoA + FAD <=> trans-Oct-2-enoyl-CoA + FADH2 (R03777, EC 1.3.3.6, 1.3.8.7, 1.3.8.8). Catalysed by acyl-CoA oxidase: C3V38_08515; acyl-CoA dehydrogenase: C3V38_00370, C3V38_01715, C3V38_04390, C3V38_04515, C3V38_06070, C3V38_08715, C3V38_08720, C3V38_10915; long-chain-acyl-CoA dehydrogenase: C3V38_10900, C3V38_11985.
(18) trans-Oct-2-enoyl-CoA <=> (S)-3-Hydroxyoctanoyl-CoA. (S)-3-Hydroxyoctanoyl-CoA <=> trans-Oct-2-enoyl-CoA + H2O (R04746, EC 4.2.1.17). Catalysed by enoyl-CoA hydratase: C3V38_09860; 3-hydroxyacyl-CoA dehydrogenase / enoyl-CoA hydratase / 3-hydroxybutyryl-CoA epimerase: C3V38_09955.
(19) (S)-3-Hydroxyoctanoyl-CoA <=> 3-Oxooctanoyl-CoA. (S)-3-Hydroxyoctanoyl-CoA + NAD+ <=> 3-Oxooctanoyl-CoA + NADH + H+ (R04745, EC 1.1.1.35). Catalysed by 3-hydroxyacyl-CoA dehydrogenase: C3V38_08225; 3-hydroxyacyl-CoA dehydrogenase / enoyl-CoA hydratase / 3-hydroxybutyryl-CoA epimerase: C3V38_09955.
(20) 3-Oxooctanoyl-CoA <=> Hexanoyl-CoA + Acetyl-CoA. Hexanoyl-CoA + Acetyl-CoA <=> CoA + 3-Oxooctanoyl-CoA (R04747, EC 2.3.1.16). Catalysed by acetyl-CoA acyltransferase: C3V38_00365.
(21) Hexanoyl-CoA => trans-Hex-2-enoyl-CoA. Hexanoyl-CoA + FAD <=> trans-Hex-2-enoyl-CoA + FADH2 (R04751, EC 1.3.3.6, 1.3.8.7, 1.3.8.8). Catalysed by acyl-CoA oxidase: C3V38_08515; acyl-CoA dehydrogenase: C3V38_00370, C3V38_01715, C3V38_04390, C3V38_04515, C3V38_06070, C3V38_08715, C3V38_08720, C3V38_10915; long-chain-acyl-CoA dehydrogenase: C3V38_10900, C3V38_11985.
(22) trans-Hex-2-enoyl-CoA <=> (S)-Hydroxyhexanoyl-CoA. (S)-Hydroxyhexanoyl-CoA <=> trans-Hex-2-enoyl-CoA + H2O (R04749, EC 4.2.1.17). Catalysed by enoyl-CoA hydratase: C3V38_09860; 3-hydroxyacyl-CoA dehydrogenase / enoyl-CoA hydratase / 3-hydroxybutyryl-CoA epimerase: C3V38_09955.
(23) (S)-Hydroxyhexanoyl-CoA <=> 3-Oxohexanoyl-CoA. (S)-Hydroxyhexanoyl-CoA + NAD+ <=> 3-Oxohexanoyl-CoA + NADH + H+ (R04748, EC 1.1.1.35). Catalysed by 3-hydroxyacyl-CoA dehydrogenase: C3V38_08225; 3-hydroxyacyl-CoA dehydrogenase / enoyl-CoA hydratase / 3-hydroxybutyryl-CoA epimerase: C3V38_09955.
(24) 3-Oxohexanoyl-CoA <=> Butanoyl-CoA + Acetyl-CoA. Acetyl-CoA + Butanoyl-CoA <=> CoA + 3-Oxohexanoyl-CoA (R01177, EC 2.3.1.16, 2.3.1.9). Catalysed by acetyl-CoA C-acetyltransferase: C3V38_00490, C3V38_03935, C3V38_09345, C3V38_09405, C3V38_09425, C3V38_09950, C3V38_15460; acetyl-CoA acyltransferase: C3V38_00365.
(25) Butanoyl-CoA <=> Crotonoyl-CoA. Butanoyl-CoA + FAD <=> FADH2 + Crotonoyl-CoA (R01175, EC 1.3.3.6, 1.3.8.7). Catalysed by acyl-CoA oxidase: C3V38_08515; acyl-CoA dehydrogenase: C3V38_00370, C3V38_01715, C3V38_04390, C3V38_04515, C3V38_06070, C3V38_08715, C3V38_08720, C3V38_10915.
(26) Crotonoyl-CoA <=> (S)-3-Hydroxybutanoyl-CoA. (S)-3-Hydroxybutanoyl-CoA <=> Crotonoyl-CoA + H2O (R03026, EC 4.2.1.17). Catalysed by enoyl-CoA hydratase: C3V38_09860; 3-hydroxyacyl-CoA dehydrogenase / enoyl-CoA hydratase / 3-hydroxybutyryl-CoA epimerase: C3V38_09955.
(27) (S)-3-Hydroxybutanoyl-CoA <=> Acetoacetyl-CoA. (S)-3-Hydroxybutanoyl-CoA + NAD+ <=> Acetoacetyl-CoA + NADH + H+ (R01975, EC 1.1.1.35). Catalysed by 3-hydroxyacyl-CoA dehydrogenase: C3V38_08225; 3-hydroxyacyl-CoA dehydrogenase / enoyl-CoA hydratase / 3-hydroxybutyryl-CoA epimerase: C3V38_09955.
(28) Acetoacetyl-CoA <=> Acetyl-CoA. 2 Acetyl-CoA <=> CoA + Acetoacetyl-CoA (R00238, EC 2.3.1.16, 2.3.1.9). Catalysed by acetyl-CoA C-acetyltransferase: C3V38_00490, C3V38_03935, C3V38_09345, C3V38_09405, C3V38_09425, C3V38_09950, C3V38_15460; acetyl-CoA acyltransferase: C3V38_00365.

## Fatty acid biosynthesis, initiation (module M00082, complete in this genome)
(1) Acetyl-CoA => Malonyl-CoA. ATP + Acetyl-CoA + HCO3- <=> ADP + Orthophosphate + Malonyl-CoA (R00742, EC 6.4.1.2). Catalysed by acetyl-CoA carboxylase biotin carboxyl carrier protein: C3V38_10770; acetyl-CoA/propionyl-CoA/long-chain acyl-CoA carboxylase, biotin carboxylase, biotin carboxyl carrier protein: C3V38_10555; acetyl-CoA/propionyl-CoA carboxylase carboxyl transferase subunit: C3V38_11745.
(2) Malonyl-CoA => Malonyl-[acyl-carrier protein]. Malonyl-CoA + Acyl-carrier protein <=> CoA + Malonyl-[acyl-carrier protein] (R01626, EC 2.3.1.39, 2.3.1.-). Catalysed by [acyl-carrier-protein] S-malonyltransferase: C3V38_11755; fatty acid synthase, bacteria type: C3V38_11140.
(3) From the substrate of step 1: Acetyl-CoA => Acetyl-[acyl-carrier protein]. Acetyl-CoA + Acyl-carrier protein <=> CoA + Acetyl-[acyl-carrier protein] (R01624, EC 2.3.1.-). Catalysed by fatty acid synthase, bacteria type: C3V38_11140.
(4) Acetyl-[acyl-carrier protein] + Malonyl-[acyl-carrier protein] => Acetoacetyl-[acp]. Reaction R04355 (C3V38_11140), as in step 1 of module M00083.

## Further reactions
(6Z,9Z,12Z,15Z,18Z,21Z)-Tetracosahexaenoyl-CoA => (2E,6Z,9Z,12Z,15Z,18Z,21Z)-Tetracosaheptaenoyl-CoA. (6Z,9Z,12Z,15Z,18Z,21Z)-Tetracosahexaenoyl-CoA + Oxygen <=> (2E,6Z,9Z,12Z,15Z,18Z,21Z)-Tetracosaheptaenoyl-CoA + Hydrogen peroxide (R07934, EC 1.3.3.6). Catalysed by acyl-CoA oxidase: C3V38_08515.
(6Z,9Z,12Z,15Z,18Z)-Tetracosapentaenoyl-CoA => (2E,6Z,9Z,12Z,15Z,18Z)-Tetracosahexaenoyl-CoA. (6Z,9Z,12Z,15Z,18Z)-Tetracosapentaenoyl-CoA + Oxygen <=> (2E,6Z,9Z,12Z,15Z,18Z)-Tetracosahexaenoyl-CoA + Hydrogen peroxide (R07950, EC 1.3.3.6). Catalysed by acyl-CoA oxidase: C3V38_08515.
Hexadecanoic acid => Palmitoyl-CoA. ATP + Hexadecanoic acid + CoA <=> AMP + Palmitoyl-CoA + Diphosphate (R01280, EC 6.2.1.3). Catalysed by long-chain-fatty-acid---CoA ligase: C3V38_00390, C3V38_03175, C3V38_07325, C3V38_07330, C3V38_09450, C3V38_12055.
Hexadecanoyl-[acp] => 3-Oxostearoyl-[acp]. Hexadecanoyl-[acp] + Malonyl-[acyl-carrier protein] <=> 3-Oxostearoyl-[acp] + Acyl-carrier protein + CO2 (R07762, EC 2.3.1.-). Catalysed by fatty acid synthase, bacteria type: C3V38_11140.
3-Oxostearoyl-[acp] => (3R)-3-Hydroxyoctadecanoyl-[acyl-carrier protein]. 3-Oxostearoyl-[acp] + NADPH + H+ <=> (3R)-3-Hydroxyoctadecanoyl-[acyl-carrier protein] + NADP+ (R07763, EC 1.1.1.100, 2.3.1.-). Catalysed by 3-oxoacyl-[acyl-carrier protein] reductase: C3V38_00345, C3V38_02350, C3V38_03940, C3V38_09315, C3V38_09335; fatty acid synthase, bacteria type: C3V38_11140.
(3R)-3-Hydroxyoctadecanoyl-[acyl-carrier protein] => (2E)-Octadecenoyl-[acp]. (3R)-3-Hydroxyoctadecanoyl-[acyl-carrier protein] <=> (2E)-Octadecenoyl-[acp] + H2O (R07764, EC 2.3.1.-). Catalysed by fatty acid synthase, bacteria type: C3V38_11140.
(2E)-Octadecenoyl-[acp] => Octadecanoyl-[acyl-carrier protein]. (2E)-Octadecenoyl-[acp] + NADH + H+ <=> Octadecanoyl-[acyl-carrier protein] + NAD+ (R07765, EC 2.3.1.-). Catalysed by fatty acid synthase, bacteria type: C3V38_11140.
Hexadecanoyl-[acp] => Palmitoyl-CoA. Hexadecanoyl-[acp] + CoA <=> Palmitoyl-CoA + Acyl-carrier protein (R10700, EC 2.3.1.-). Catalysed by fatty acid synthase, bacteria type: C3V38_11140.
Links Stearoyl-CoA and Oleoyl-CoA. Stearoyl-CoA + NADPH + H+ + Oxygen <=> Oleoyl-CoA + NADP+ + 2 H2O (R12048, EC 1.14.19.-). Catalysed by NADPH-dependent stearoyl-CoA 9-desaturase: C3V38_04050, C3V38_07190, C3V38_10440; stearoyl-CoA 9-desaturase NADPH oxidoreductase: C3V38_10445, C3V38_10735.

## Modules complete in this genome
beta-Oxidation, acyl-CoA synthesis (M00086)
Fatty acid biosynthesis, initiation (M00082)
Fatty acid biosynthesis, elongation (M00083)
beta-Oxidation (M00087)
